Published model iFF708: genome-scale metabolic model of Saccharomyces cerevisiae S288C

The model has 1379 reactions, 796 metabolites and 619 genes. Metabolites by compartment: cytosol 518, mitochondria 163, extracellular 115.
The model file names no subsystems; reactions are grouped by the subsystem or pathway that their identifiers have in BiGG, VMH, KEGG or MetaCyc, so a group may be only a fragment of its pathway.

Subsystems (reactions, genes):
- Reactions with no subsystem: 804, 512
- Transport: 353, 98
- Exchange and demand reactions: 210, 0
- Nucleotide Salvage Pathway: 2, 2
- Citric Acid Cycle: 2, 2
- Fructose and mannose metabolism: 2, 2
- Pentose phosphate pathway: 1, 1
- Propanoate metabolism: 1, 1
- Anaplerotic Reactions: 1, 1
- Nucleotide Metabolism: 1, 1
- Nitrogen metabolism: 1, 1
- Valine, leucine, and isoleucine metabolism: 1, 1

Biomass reaction Biomass production: 0.0234 alpha,alpha-trehalose_C12H22O11 + 0.046 AMP_C10H14N5O7P + 59.276 ATP_C10H16N5O13P3 + 0.0447 CMP_C9H14N3O8P + 0.0036 dAMP_C10H14N5O6P + 0.0024 dCMP_C9H14N3O7P + 0.0024 dGMP_C10H14N5O7P + 1.1348 1,3-beta-D-glucan + 0.0036 dTMP_C10H15N2O8P + 0.0007 ergosterol_C28H44O + 0.2904 glycine_C2H5NO2 + 0.5185 glycogen_C24H42O21 + 0.046 GMP_C10H14N5O8P + 0.0053 1-phosphatidyl-1D-myo-inositols_C11H17O13PR2 + 0.4588 L-alanine_C3H7NO2 + 0.1607 L-arginine_C6H14N4O2 + 0.1017 L-asparagine_C4H8N2O3 + 0.2975 L-aspartate_C4H7NO4 + 0.0066 L-cysteine_C3H7NO2S + 0.3018 L-glutamate_C5H9NO4 + 0.1054 L-glutamine_C5H10N2O3 + 0.0663 L-histidine_C6H9N3O2 + 0.1927 L-isoleucine_C6H13NO2 + 0.2964 L-leucine_C6H13NO2 + 0.2862 L-lysine_C6H14N2O2 + 0.0507 L-methionine_C5H11NO2S + 0.1339 L-phenylalanine_C9H11NO2 + 0.1647 L-proline_C5H9NO2 + 0.1854 L-serine_C3H7NO3 + 0.1914 L-threonine_C4H9NO3 + 0.0284 L-tryptophan_C11H12N2O2 + 0.102 L-tyrosine_C9H11NO3 + 0.2646 L-valine_C5H11NO2 + 0.8079 mannan_C6H10O5 + 0.0006 phosphatidate_C5H7O8PR2 + 0.006 phosphatidylcholines_C10H19NO8PR2 + 0.0045 phosphatidylethanolamines_C7H12NO8PR2 + 0.0017 phosphatidylserine_C8H12NO10PR2 + 0.02 sulfate_H2O4S + 0.0066 triglycerides_C6H5O6R3 + 0.0599 UMP_C9H13N2O9P + 0.0015 zymosterol_C27H44O => 59.276 ADP_C10H15N5O10P2 + biomass + 59.305 phosphate_H3O4P